Valine, leucine and isoleucine biosynthesis in Acutalibacter muris
Subsystem of 1796620.0 (lanl/friendlyNets), a genome-scale metabolic model of Acutalibacter muris. It holds 10 reactions and 10 genes.
The model file names no subsystems; reactions are grouped by the subsystem or pathway that their identifiers have in BiGG, VMH, KEGG or MetaCyc, so a group may be only a fragment of its pathway.

reaction | equation | compartment | EC | gene rule | PMID
rxn00902_c0: acetyl-CoA:3-methyl-2-oxobutanoate C-acetyltransferase (thioester-hydrolysing, carboxymethyl-forming) | H2O + Acetyl-CoA + 3-Methyl-2-oxobutanoate => 2-Isopropylmalate + CoA + H+ | cytosol | 2.3.3.13, 4.1.3.12 | WP_066536566.1 | -
rxn02789_c0: 2-Isopropylmalate hydro-lyase | 2-Isopropylmalate <=> H2O + 2-Isopropylmaleate | cytosol | 4.2.1.33 | WP_066538633.1 or (WP_066538629.1 and WP_066538633.1) or WP_066538629.1 | -
rxn02811_c0: 3-Isopropylmalate hydro-lyase | 3-Isopropylmalate <=> 2-Isopropylmaleate + H2O | cytosol | 4.2.1.33 | WP_066538633.1 or (WP_066538629.1 and WP_066538633.1) or WP_066538629.1 | -
rxn03435_c0: (R)-2,3-Dihydroxy-3-methylpentanoate:NADP+ oxidoreductase (isomerizing) | 2,3-Dihydroxy-3-methylvalerate + NADP <=> (R)-3-Hydroxy-3-methyl-2-oxopentanoate + NADPH + H+ | cytosol | 1.1.1.86 | WP_066535117.1 | -
rxn03062_c0: 3-Isopropylmalate:NAD+ oxidoreductase | NAD + 3-Isopropylmalate <=> 2-isopropyl-3-oxosuccinate + NADH + H+ | cytosol | 1.1.1.85 | WP_066538576.1 | -
rxn01208_c0: 2-Oxo-4-methyl-3-carboxypentanoate decarboxylation | H+ + 2-isopropyl-3-oxosuccinate => CO2 + 4MOP | cytosol | - | - | -
rxn03437_c0: (R)-2,3-Dihydroxy-3-methylpentanoate hydro-lyase | 2,3-Dihydroxy-3-methylvalerate => H2O + 3MOP | cytosol | 4.2.1.9 | WP_066535128.1 or WP_066536306.1 | -
rxn00735_c0: (2R,3S)-3-methylmalate:NAD+ oxidoreductase | NADH + CO2 + 2-Oxobutyrate <=> D-erythro-3-Methylmalate + NAD | cytosol | 1.1.1.85 | WP_066538576.1 | -
rxn03068_c0: (R)-2,3-Dihydroxy-3-methylbutanoate:NADP+ oxidoreductase (isomerizing) | NADP + 2,3-Dihydroxy-isovalerate <=> 2-Oxo-3-hydroxyisovalerate + NADPH + H+ | cytosol | 1.1.1.86 | WP_066535117.1 | -
rxn08043_c0: pyruvate:2-oxobutanoate acetaldehydetransferase (decarboxylating) | Pyruvate + H+ + 2-Oxobutyrate => 2-Aceto-2-hydroxybutanoate + CO2 | cytosol | 2.2.1.6 | WP_066535113.1 or WP_066541202.1 or WP_066541204.1 | -